One subsystem of protein (wtscott31/megasphaera-mjr8396c-gem), a genome-scale metabolic model of an organism or community that the file does not name: 3 reactions and 1 gene.

1. ATP:D-fructose 6-phosphotransferase, EC 2.7.1.1, 2.7.1.2
   ATP + D-Fructose -> H+ + ADP + D-fructose-6-phosphate  (cytosol)
   Genes: WP_011743321.1

2. ATP:D-fructose 6-phosphotransferase, EC 2.7.1.1, 2.7.1.2
   ATP + D-Fructose -> H+ + ADP + 6-O-phosphonato-beta-D-fructofuranose  (cytosol)
   Genes: WP_011743321.1

3. ATP:D-fructose 6-phosphotransferase, EC 2.7.1.1, 2.7.1.2
   ATP + FRUCTOSE -> H+ + ADP + 6-O-phosphonato-beta-D-fructofuranose  (cytosol)
   Genes: WP_011743321.1

Subsystem: sucrose degradation VII (sucrose 3-dehydrogenase)